Zea_mays_SEED_model (pascalschlaepferprivate/fba_model_tests): Exchange and demand reactions
Organism: an organism or community that the file does not name
18 reactions.

Boundary reactions, mitochondria_0, both ways: S-Adenosyl-4-methylthio-2-oxobutanoate.
Boundary reactions, extracellular_0, both ways: K+; Sulfate; H2O; CO2; O2; Urea; H+; Cl-; Nitrite; Nitrate; Phosphate; Sucrose; NH3; CO; hn.
Boundary reactions, cytosol_0, both ways: S-Adenosyl-4-methylthio-2-oxobutanoate; Biomass.